Path2Models BMID000000140859: Naphthalene degradation
Organism: Tannerella forsythia (strain ATCC 43037 / JCM 10827 / FDC 338)
2 reactions and 1 gene.
The model assigns no subsystems; reactions are grouped by the KEGG pathway of their KEGG reaction, so a group may be only a fragment of its pathway. Arrows are two-way because the pipeline did not curate directions.

1. 1-hydroxymethylnaphthalene:NAD+ oxidoreductase, EC 1.1.1.1
   H(+) + NADH(2-) + 1-naphthaldehyde ⇌ (1-naphthyl)methanol + NAD(+)  (intracellular)
   Genes: BFO_RS06475

2. (2-naphthyl)methanol:NAD+ oxidoreductase, EC 1.1.1.1, 1.1.1.90
   H(+) + NADH(2-) + 2-naphthaldehyde ⇌ (2-naphthyl)methanol + NAD(+)  (intracellular)
   Genes: BFO_RS06475